Pathway: Biosynthesis of amino acids - Porifericola rhodea
KEGG pathway prho01230
Organism: Porifericola rhodea (Prokaryotes > Bacteria > Bacteroidota > Porifericola)
The steps and any description are KEGG's general ones. This genome's genes are matched to them by orthology.
Class: Pathway map

This map presents a modular architecture of the biosynthesis pathways of twenty amino acids, which may be viewed as consisting of the core part and its extensions. The core part is the KEGG module for conversion of three-carbon compounds from glyceraldehyde-3P to pyruvate, together with the pathways around serine and glycine. This KEGG module is the most conserved one in the KEGG MODULE database and is found in almost all the completely sequenced genomes. The extensions are the pathways containing the reaction modules RM001, RM033, RM032, and RM002 for biosynthesis of branched-chain amino acids (left) and basic amino acids (bottom), and the pathways for biosynthesis of histidine and aromatic amino acids (top right). It is interesting to note that the so-called essential amino acids that cannot be synthesized in human and other organisms generally appear in these extensions. Furthermore, the bottom extension of basic amino acids appears to be most divergent containing multiple pathways for lysine biosynthesis and multiple gene sets for arginine biosynthesis.

Valine/isoleucine biosynthesis, pyruvate => valine / 2-oxobutanoate => isoleucine (module M00019, complete in this genome):
1) Pyruvate => (S)-2-Acetolactate. (S)-2-Acetolactate + CO2 <=> 2 Pyruvate (R00226, EC 2.2.1.6). Catalysed by acetolactate synthase I/II/III large subunit: ilvB (PZB74_19430); acetolactate synthase I/III small subunit: ilvN (PZB74_19435).
2) (S)-2-Acetolactate <=> 3-Hydroxy-3-methyl-2-oxobutanoic acid (R05071, EC 1.1.1.86). Catalysed by ketol-acid reductoisomerase: ilvC (PZB74_19440).
3) 3-Hydroxy-3-methyl-2-oxobutanoic acid => (R)-2,3-Dihydroxy-3-methylbutanoate. (R)-2,3-Dihydroxy-3-methylbutanoate + NADP+ <=> 3-Hydroxy-3-methyl-2-oxobutanoic acid + NADPH + H+ (R04440, EC 1.1.1.86). Catalysed by ketol-acid reductoisomerase: ilvC.
- Alternative to steps 2-3: (S)-2-Acetolactate => (R)-2,3-Dihydroxy-3-methylbutanoate. (R)-2,3-Dihydroxy-3-methylbutanoate + NADP+ <=> (S)-2-Acetolactate + NADPH + H+ (R04439, EC 1.1.1.86). Catalysed by ketol-acid reductoisomerase: ilvC.
4) (R)-2,3-Dihydroxy-3-methylbutanoate => 3-Methyl-2-oxobutanoic acid. (R)-2,3-Dihydroxy-3-methylbutanoate <=> 3-Methyl-2-oxobutanoic acid + H2O (R04441, EC 4.2.1.9). Catalysed by dihydroxy-acid dehydratase: ilvD (PZB74_19425).
5) 3-Methyl-2-oxobutanoic acid <=> L-Valine. L-Valine + 2-Oxoglutarate <=> 3-Methyl-2-oxobutanoic acid + L-Glutamate (R01214, EC 2.6.1.42). Catalysed by branched-chain amino acid aminotransferase: PZB74_13810, PZB74_17675.
6) New starting compound: 2-Oxobutanoate => (S)-2-Aceto-2-hydroxybutanoate. Pyruvate + 2-Oxobutanoate <=> (S)-2-Aceto-2-hydroxybutanoate + CO2 (R08648, EC 2.2.1.6). Catalysed by acetolactate synthase I/II/III large subunit: ilvB; acetolactate synthase I/III small subunit: ilvN.
7) (S)-2-Aceto-2-hydroxybutanoate <=> (R)-3-Hydroxy-3-methyl-2-oxopentanoate (R05069, EC 1.1.1.86). Catalysed by ketol-acid reductoisomerase: ilvC.
8) (R)-3-Hydroxy-3-methyl-2-oxopentanoate => (R)-2,3-Dihydroxy-3-methylpentanoate. (R)-2,3-Dihydroxy-3-methylpentanoate + NADP+ <=> (R)-3-Hydroxy-3-methyl-2-oxopentanoate + NADPH + H+ (R05068, EC 1.1.1.86). Catalysed by ketol-acid reductoisomerase: ilvC.
9) (R)-2,3-Dihydroxy-3-methylpentanoate => (S)-3-Methyl-2-oxopentanoic acid. (R)-2,3-Dihydroxy-3-methylpentanoate <=> (S)-3-Methyl-2-oxopentanoic acid + H2O (R05070, EC 4.2.1.9). Catalysed by dihydroxy-acid dehydratase: ilvD.
10) (S)-3-Methyl-2-oxopentanoic acid <=> L-Isoleucine. L-Isoleucine + 2-Oxoglutarate <=> (S)-3-Methyl-2-oxopentanoic acid + L-Glutamate (R02199, EC 2.6.1.42). Catalysed by branched-chain amino acid aminotransferase: PZB74_13810, PZB74_17675.

Lysine biosynthesis, DAP aminotransferase pathway, aspartate => lysine (module M00527, complete in this genome):
1) L-Aspartate => 4-Phospho-L-aspartate. ATP + L-Aspartate <=> ADP + 4-Phospho-L-aspartate (R00480, EC 2.7.2.4). Catalysed by aspartate kinase: PZB74_04610; bifunctional aspartokinase / homoserine dehydrogenase 1: thrA (PZB74_07445).
2) 4-Phospho-L-aspartate => L-Aspartate 4-semialdehyde. L-Aspartate 4-semialdehyde + Orthophosphate + NADP+ <=> 4-Phospho-L-aspartate + NADPH + H+ (R02291, EC 1.2.1.11). Catalysed by aspartate-semialdehyde dehydrogenase: PZB74_14960.
3) L-Aspartate 4-semialdehyde => (2S,4S)-4-Hydroxy-2,3,4,5-tetrahydrodipicolinate. L-Aspartate 4-semialdehyde + Pyruvate <=> (2S,4S)-4-Hydroxy-2,3,4,5-tetrahydrodipicolinate + H2O (R10147, EC 4.3.3.7). Catalysed by 4-hydroxy-tetrahydrodipicolinate synthase: dapA (PZB74_04565), PZB74_15585.
4) (2S,4S)-4-Hydroxy-2,3,4,5-tetrahydrodipicolinate => 2,3,4,5-Tetrahydrodipicolinate. 2,3,4,5-Tetrahydrodipicolinate + NAD+ + H2O <=> (2S,4S)-4-Hydroxy-2,3,4,5-tetrahydrodipicolinate + NADH + H+ (R04198, EC 1.17.1.8). Catalysed by 4-hydroxy-tetrahydrodipicolinate reductase: dapB (PZB74_16025). Alternatively: 2,3,4,5-Tetrahydrodipicolinate + NADP+ + H2O <=> (2S,4S)-4-Hydroxy-2,3,4,5-tetrahydrodipicolinate + NADPH + H+ (R04199, EC 1.17.1.8). Catalysed by 4-hydroxy-tetrahydrodipicolinate reductase: dapB.
5) 2,3,4,5-Tetrahydrodipicolinate => LL-2,6-Diaminoheptanedioate. LL-2,6-Diaminoheptanedioate + 2-Oxoglutarate <=> 2,3,4,5-Tetrahydrodipicolinate + L-Glutamate + H2O (R07613, EC 2.6.1.83). Catalysed by LL-diaminopimelate aminotransferase: PZB74_10860.
6) LL-2,6-Diaminoheptanedioate <=> meso-2,6-Diaminoheptanedioate (R02735, EC 5.1.1.7). Catalysed by diaminopimelate epimerase: dapF (PZB74_14060).
7) meso-2,6-Diaminoheptanedioate => L-Lysine. meso-2,6-Diaminoheptanedioate <=> L-Lysine + CO2 (R00451, EC 4.1.1.20). Catalysed by diaminopimelate decarboxylase: lysA (PZB74_07135).

Tryptophan biosynthesis, chorismate => tryptophan (module M00023, complete in this genome):
1) Chorismate => Anthranilate. Chorismate + Ammonia <=> Anthranilate + Pyruvate + H2O (R00985, EC 4.1.3.27). Catalysed by anthranilate synthase component I: PZB74_11660; anthranilate synthase component II: PZB74_11655. Alternatively: Chorismate + L-Glutamine <=> Anthranilate + Pyruvate + L-Glutamate (R00986, EC 4.1.3.27). Catalysed by anthranilate synthase component I: PZB74_11660; anthranilate synthase component II: PZB74_11655.
2) Anthranilate => N-(5-Phospho-D-ribosyl)anthranilate. N-(5-Phospho-D-ribosyl)anthranilate + Diphosphate <=> Anthranilate + 5-Phospho-alpha-D-ribose 1-diphosphate (R01073, EC 2.4.2.18). Catalysed by anthranilate phosphoribosyltransferase: trpD (PZB74_11650).
3) N-(5-Phospho-D-ribosyl)anthranilate <=> 1-(2-Carboxyphenylamino)-1-deoxy-D-ribulose 5-phosphate (R03509, EC 5.3.1.24). Catalysed by phosphoribosylanthranilate isomerase: PZB74_11595.
4) 1-(2-Carboxyphenylamino)-1-deoxy-D-ribulose 5-phosphate => Indoleglycerol phosphate. 1-(2-Carboxyphenylamino)-1-deoxy-D-ribulose 5-phosphate <=> Indoleglycerol phosphate + CO2 + H2O (R03508, EC 4.1.1.48). Catalysed by indole-3-glycerol phosphate synthase: trpC (PZB74_11600).
5) Indoleglycerol phosphate => L-Tryptophan. L-Serine + Indoleglycerol phosphate <=> L-Tryptophan + D-Glyceraldehyde 3-phosphate + H2O (R02722, EC 4.2.1.20). Catalysed by tryptophan synthase alpha chain: trpA (PZB74_11580); tryptophan synthase beta chain: trpB (PZB74_11590); tryptophan synthase beta chain: PZB74_02990.

Ornithine biosynthesis, glutamate => ornithine (module M00028, complete in this genome):
1) L-Glutamate => N-Acetyl-L-glutamate. Acetyl-CoA + L-Glutamate <=> CoA + N-Acetyl-L-glutamate (R00259, EC 2.3.1.1). Catalysed by glutamate N-acetyltransferase / amino-acid N-acetyltransferase: argJ (PZB74_14165).
2) N-Acetyl-L-glutamate => N-Acetyl-L-glutamate 5-phosphate. ATP + N-Acetyl-L-glutamate <=> ADP + N-Acetyl-L-glutamate 5-phosphate (R02649, EC 2.7.2.8). Catalysed by acetylglutamate kinase: argB (PZB74_17400).
3) N-Acetyl-L-glutamate 5-phosphate => N-Acetyl-L-glutamate 5-semialdehyde. N-Acetyl-L-glutamate 5-semialdehyde + Orthophosphate + NADP+ <=> N-Acetyl-L-glutamate 5-phosphate + NADPH + H+ (R03443, EC 1.2.1.38). Catalysed by N-acetyl-gamma-glutamyl-phosphate reductase: argC (PZB74_14170), argC (PZB74_20420).
4) N-Acetyl-L-glutamate 5-semialdehyde => N-Acetylornithine. N-Acetylornithine + 2-Oxoglutarate <=> N-Acetyl-L-glutamate 5-semialdehyde + L-Glutamate (R02283, EC 2.6.1.11). Catalysed by acetylornithine/N-succinyldiaminopimelate aminotransferase: PZB74_00080.
5) N-Acetylornithine => L-Ornithine. N-Acetylornithine + H2O <=> Acetate + L-Ornithine (R00669, EC 3.5.1.16). Catalysed by acetylornithine deacetylase: PZB74_17405. Alternatively: N-Acetylornithine + L-Glutamate <=> L-Ornithine + N-Acetyl-L-glutamate (R02282, EC 2.3.1.35). Catalysed by glutamate N-acetyltransferase / amino-acid N-acetyltransferase: argJ.

Glycolysis, core module involving three-carbon compounds (module M00002, complete in this genome):
1) Glycerone phosphate <=> D-Glyceraldehyde 3-phosphate. D-Glyceraldehyde 3-phosphate <=> Glycerone phosphate (R01015, EC 5.3.1.1). Catalysed by triosephosphate isomerase (TIM): tpiA (PZB74_07375).
2) D-Glyceraldehyde 3-phosphate <=> 3-Phospho-D-glyceroyl phosphate. D-Glyceraldehyde 3-phosphate + Orthophosphate + NAD+ <=> 3-Phospho-D-glyceroyl phosphate + NADH + H+ (R01061, EC 1.2.1.12). Catalysed by glyceraldehyde 3-phosphate dehydrogenase (phosphorylating): gap (PZB74_09550).
3) 3-Phospho-D-glyceroyl phosphate <=> 3-Phospho-D-glycerate. ATP + 3-Phospho-D-glycerate <=> ADP + 3-Phospho-D-glyceroyl phosphate (R01512, EC 2.7.2.3). Catalysed by phosphoglycerate kinase: PZB74_10855.
4) 3-Phospho-D-glycerate <=> 2-Phospho-D-glycerate. 2-Phospho-D-glycerate <=> 3-Phospho-D-glycerate (R01518, EC 5.4.2.12). Catalysed by 2,3-bisphosphoglycerate-independent phosphoglycerate mutase: gpmI (PZB74_14950).
5) 2-Phospho-D-glycerate <=> Phosphoenolpyruvate. 2-Phospho-D-glycerate <=> Phosphoenolpyruvate + H2O (R00658, EC 4.2.1.11). Catalysed by enolase 1/2/3: eno (PZB74_01270).
6) Phosphoenolpyruvate => Pyruvate. ATP + Pyruvate <=> ADP + Phosphoenolpyruvate (R00200, EC 2.7.1.40). Catalysed by pyruvate kinase: pyk (PZB74_15815).

Threonine biosynthesis, aspartate => homoserine => threonine (module M00018, complete in this genome):
1) L-Aspartate => 4-Phospho-L-aspartate. Reaction R00480 (PZB74_04610, thrA), as in step 1 of module M00527.
2) 4-Phospho-L-aspartate => L-Aspartate 4-semialdehyde. Reaction R02291 (PZB74_14960), as in step 2 of module M00527.
3) L-Aspartate 4-semialdehyde => L-Homoserine. L-Homoserine + NAD+ <=> L-Aspartate 4-semialdehyde + NADH + H+ (R01773, EC 1.1.1.3). Catalysed by bifunctional aspartokinase / homoserine dehydrogenase 1: thrA. Alternatively: L-Homoserine + NADP+ <=> L-Aspartate 4-semialdehyde + NADPH + H+ (R01775, EC 1.1.1.3). Catalysed by bifunctional aspartokinase / homoserine dehydrogenase 1: thrA.
4) L-Homoserine => O-Phospho-L-homoserine. ATP + L-Homoserine <=> ADP + O-Phospho-L-homoserine (R01771, EC 2.7.1.39). Catalysed by homoserine kinase: PZB74_06135.
5) O-Phospho-L-homoserine => L-Threonine. O-Phospho-L-homoserine + H2O <=> L-Threonine + Orthophosphate (R01466, EC 4.2.3.1). Catalysed by threonine synthase: thrC (PZB74_06130).

Pentose phosphate pathway, non-oxidative phase, fructose-6P => ribose-5P (module M00007, complete in this genome):
1) D-Fructose 6-phosphate + D-Glyceraldehyde 3-phosphate <=> D-Erythrose 4-phosphate + D-Xylulose 5-phosphate (R01067, EC 2.2.1.1). Catalysed by transketolase: tkt (PZB74_19175).
2) D-Erythrose 4-phosphate + D-Fructose 6-phosphate <=> Sedoheptulose 7-phosphate + D-Glyceraldehyde 3-phosphate. Sedoheptulose 7-phosphate + D-Glyceraldehyde 3-phosphate <=> D-Erythrose 4-phosphate + D-Fructose 6-phosphate (R08575, EC 2.2.1.2). Catalysed by transaldolase: fsa (PZB74_16715).
3) Sedoheptulose 7-phosphate + D-Glyceraldehyde 3-phosphate <=> D-Ribose 5-phosphate + D-Xylulose 5-phosphate (R01641, EC 2.2.1.1). Catalysed by transketolase: tkt.
4) D-Xylulose 5-phosphate <=> D-Ribulose 5-phosphate. D-Ribulose 5-phosphate <=> D-Xylulose 5-phosphate (R01529, EC 5.1.3.1). Catalysed by ribulose-phosphate 3-epimerase: PZB74_00445, rpe (PZB74_21985).
5) D-Ribulose 5-phosphate <=> D-Ribose 5-phosphate. D-Ribose 5-phosphate <=> D-Ribulose 5-phosphate (R01056, EC 5.3.1.6). Catalysed by ribose 5-phosphate isomerase B: rpiB (PZB74_08230), PZB74_19995.

Citrate cycle, first carbon oxidation, oxaloacetate => 2-oxoglutarate (module M00010, complete in this genome):
1) Oxaloacetate + Acetyl-CoA => Citrate. Citrate + CoA <=> Acetyl-CoA + H2O + Oxaloacetate (R00351, EC 2.3.3.1). Catalysed by citrate synthase: PZB74_21780.
2) Citrate => Isocitrate. Citrate <=> cis-Aconitate + H2O (R01325, EC 4.2.1.3). Catalysed by aconitate hydratase: PZB74_05270, PZB74_19770. Then: Isocitrate <=> cis-Aconitate + H2O (R01900, EC 4.2.1.3). Catalysed by aconitate hydratase: PZB74_05270, PZB74_19770. Alternatively: Citrate <=> Isocitrate (R01324, EC 4.2.1.3). Catalysed by aconitate hydratase: PZB74_05270, PZB74_19770.
3) Isocitrate => 2-Oxoglutarate. Isocitrate + NADP+ <=> Oxalosuccinate + NADPH + H+ (R01899, EC 1.1.1.42). Catalysed by isocitrate dehydrogenase: PZB74_02840, icd (PZB74_10370). Then: Oxalosuccinate <=> 2-Oxoglutarate + CO2 (R00268, EC 1.1.1.42). Catalysed by isocitrate dehydrogenase: PZB74_02840, icd. Alternatively: Isocitrate + NADP+ <=> 2-Oxoglutarate + CO2 + NADPH + H+ (R00267, EC 1.1.1.42). Catalysed by isocitrate dehydrogenase: PZB74_02840, icd.

Proline biosynthesis, glutamate => proline (module M00015, complete in this genome):
1) L-Glutamate => L-Glutamyl 5-phosphate. ATP + L-Glutamate <=> ADP + L-Glutamyl 5-phosphate (R00239, EC 2.7.2.11). Catalysed by glutamate 5-kinase: proB (PZB74_12160).
2) L-Glutamyl 5-phosphate => L-Glutamate 5-semialdehyde. L-Glutamate 5-semialdehyde + Orthophosphate + NADP+ <=> L-Glutamyl 5-phosphate + NADPH + H+ (R03313, EC 1.2.1.41). Catalysed by glutamate-5-semialdehyde dehydrogenase: PZB74_12190.
3) L-Glutamate 5-semialdehyde => (S)-1-Pyrroline-5-carboxylate. L-Glutamate 5-semialdehyde <=> (S)-1-Pyrroline-5-carboxylate + H2O (R03314). Non-enzymatic.
4) (S)-1-Pyrroline-5-carboxylate => L-Proline. L-Proline + NADP+ <=> (S)-1-Pyrroline-5-carboxylate + NADPH + H+ (R01251, EC 1.5.1.2). Catalysed by pyrroline-5-carboxylate reductase: proC (PZB74_20410).

Lysine biosynthesis, succinyl-DAP pathway, aspartate => lysine (module M00016, partly present):
1) L-Aspartate => 4-Phospho-L-aspartate. Reaction R00480 (PZB74_04610, thrA), as in step 1 of module M00527.
2) 4-Phospho-L-aspartate => L-Aspartate 4-semialdehyde. Reaction R02291 (PZB74_14960), as in step 2 of module M00527.
3) L-Aspartate 4-semialdehyde => (2S,4S)-4-Hydroxy-2,3,4,5-tetrahydrodipicolinate. Reaction R10147 (dapA, PZB74_15585), as in step 3 of module M00527.
4) (2S,4S)-4-Hydroxy-2,3,4,5-tetrahydrodipicolinate => 2,3,4,5-Tetrahydrodipicolinate. Reaction R04198 (dapB), as in step 4 of module M00527. Alternatively: Reaction R04199 (dapB), as in step 4 of module M00527.
5) 2,3,4,5-Tetrahydrodipicolinate => N-Succinyl-2-L-amino-6-oxoheptanedioate. Succinyl-CoA + 2,3,4,5-Tetrahydrodipicolinate + H2O <=> CoA + N-Succinyl-2-L-amino-6-oxoheptanedioate (R04365, EC 2.3.1.117). Catalysed by 2,3,4,5-tetrahydropyridine-2,6-dicarboxylate N-succinyltransferase: PZB74_17805.
6) N-Succinyl-2-L-amino-6-oxoheptanedioate => N-Succinyl-LL-2,6-diaminoheptanedioate. N-Succinyl-LL-2,6-diaminoheptanedioate + 2-Oxoglutarate <=> N-Succinyl-2-L-amino-6-oxoheptanedioate + L-Glutamate (R04475, EC 2.6.1.17). Catalysed by acetylornithine/N-succinyldiaminopimelate aminotransferase: PZB74_00080.
7) N-Succinyl-LL-2,6-diaminoheptanedioate => LL-2,6-Diaminoheptanedioate. Reaction R02734. No gene is listed for this step.
8) LL-2,6-Diaminoheptanedioate => meso-2,6-Diaminoheptanedioate. Reaction R02735 (dapF), as in step 6 of module M00527.
9) meso-2,6-Diaminoheptanedioate => L-Lysine. Reaction R00451 (lysA), as in step 7 of module M00527.

Methionine biosynthesis, aspartate => homoserine => methionine (module M00017, partly present):
1) L-Aspartate => 4-Phospho-L-aspartate. Reaction R00480 (PZB74_04610, thrA), as in step 1 of module M00527.
2) 4-Phospho-L-aspartate => L-Aspartate 4-semialdehyde. Reaction R02291 (PZB74_14960), as in step 2 of module M00527.
3) L-Aspartate 4-semialdehyde => L-Homoserine. Reaction R01773 (thrA), as in step 3 of module M00018. Alternatively: Reaction R01775 (thrA), as in step 3 of module M00018.
4) L-Homoserine => O-Succinyl-L-homoserine. Succinyl-CoA + L-Homoserine <=> CoA + O-Succinyl-L-homoserine (R01777, EC 2.3.1.46). Catalysed by homoserine O-acetyltransferase/O-succinyltransferase: metX (PZB74_14320).
5) O-Succinyl-L-homoserine => L-Cystathionine. Reaction R03260. No gene is listed for this step.
6) From the product of step 3: L-Homoserine => O-Phospho-L-homoserine. Reaction R01771 (PZB74_06135), as in step 4 of module M00018.
7) O-Phospho-L-homoserine => L-Cystathionine. Reaction R13363. No gene is listed for this step.
8) L-Cystathionine => L-Homocysteine. L-Cystathionine + H2O <=> L-Homocysteine + Ammonia + Pyruvate (R01286, EC 4.4.1.13). Catalysed by cysteine-S-conjugate beta-lyase: PZB74_06005, PZB74_07915.
9) L-Homocysteine => L-Methionine. 5-Methyltetrahydropteroyltri-L-glutamate + L-Homocysteine <=> Tetrahydropteroyltri-L-glutamate + L-Methionine (R04405, EC 2.1.1.14). Catalysed by 5-methyltetrahydropteroyltriglutamate--homocysteine methyltransferase: metE (PZB74_14480).

Histidine biosynthesis, PRPP => histidine (module M00026, partly present):
1) 5-Phospho-alpha-D-ribose 1-diphosphate => 1-(5-Phospho-D-ribosyl)-ATP. 1-(5-Phospho-D-ribosyl)-ATP + Diphosphate <=> ATP + 5-Phospho-alpha-D-ribose 1-diphosphate (R01071, EC 2.4.2.17). Catalysed by ATP phosphoribosyltransferase: hisG (PZB74_02340).
2) 1-(5-Phospho-D-ribosyl)-ATP => Phosphoribosyl-AMP. Reaction R04035. No gene is listed for this step.
3) Phosphoribosyl-AMP => 5-(5-Phospho-D-ribosylaminoformimino)-1-(5-phosphoribosyl)-imidazole-4-carboxamide. Phosphoribosyl-AMP + H2O <=> 5-(5-Phospho-D-ribosylaminoformimino)-1-(5-phosphoribosyl)-imidazole-4-carboxamide (R04037, EC 3.5.4.19). Catalysed by phosphoribosyl-AMP cyclohydrolase: PZB74_20220.
4) 5-(5-Phospho-D-ribosylaminoformimino)-1-(5-phosphoribosyl)-imidazole-4-carboxamide <=> N-(5'-Phospho-D-1'-ribulosylformimino)-5-amino-1-(5''-phospho-D-ribosyl)-4-imidazolecarboxamide (R04640, EC 5.3.1.16). Catalysed by phosphoribosylformimino-5-aminoimidazole carboxamide ribotide isomerase: PZB74_05815, hisA (PZB74_19135).
5) N-(5'-Phospho-D-1'-ribulosylformimino)-5-amino-1-(5''-phospho-D-ribosyl)-4-imidazolecarboxamide => D-erythro-1-(Imidazol-4-yl)glycerol 3-phosphate. N-(5'-Phospho-D-1'-ribulosylformimino)-5-amino-1-(5''-phospho-D-ribosyl)-4-imidazolecarboxamide + L-Glutamine <=> D-erythro-1-(Imidazol-4-yl)glycerol 3-phosphate + 1-(5'-Phosphoribosyl)-5-amino-4-imidazolecarboxamide + L-Glutamate (R04558, EC 4.3.2.10). Catalysed by imidazole glycerol-phosphate synthase subunit HisF: hisF (PZB74_19130); imidazole glycerol-phosphate synthase subunit HisH: hisH (PZB74_19140).
6) D-erythro-1-(Imidazol-4-yl)glycerol 3-phosphate => 3-(Imidazol-4-yl)-2-oxopropyl phosphate. D-erythro-1-(Imidazol-4-yl)glycerol 3-phosphate <=> 3-(Imidazol-4-yl)-2-oxopropyl phosphate + H2O (R03457, EC 4.2.1.19). Catalysed by imidazoleglycerol-phosphate dehydratase / histidinol-phosphatase: hisB (PZB74_02370).
7) 3-(Imidazol-4-yl)-2-oxopropyl phosphate => L-Histidinol phosphate. L-Histidinol phosphate + 2-Oxoglutarate <=> 3-(Imidazol-4-yl)-2-oxopropyl phosphate + L-Glutamate (R03243, EC 2.6.1.9). Catalysed by histidinol-phosphate aminotransferase: hisC (PZB74_02350), PZB74_10815.
8) L-Histidinol phosphate => L-Histidinol. L-Histidinol phosphate + H2O <=> L-Histidinol + Orthophosphate (R03013, EC 3.1.3.15). Catalysed by imidazoleglycerol-phosphate dehydratase / histidinol-phosphatase: hisB; histidinol-phosphatase (PHP family): PZB74_12980.
9) L-Histidinol => L-Histidinal. L-Histidinol + NAD+ <=> L-Histidinal + NADH + H+ (R03012, EC 1.1.1.23). Catalysed by histidinol dehydrogenase: hisD (PZB74_02345).
10) L-Histidinal => L-Histidine. L-Histidinal + H2O + NAD+ <=> L-Histidine + NADH + H+ (R01163, EC 1.1.1.23). Catalysed by histidinol dehydrogenase: hisD.

Arginine biosynthesis, glutamate => acetylcitrulline => arginine (module M00845, partly present):
1) L-Glutamate => N-Acetyl-L-glutamate. Reaction R00259 (argJ), as in step 1 of module M00028.
2) N-Acetyl-L-glutamate => N-Acetyl-L-glutamate 5-phosphate. Reaction R02649 (argB), as in step 2 of module M00028.
3) N-Acetyl-L-glutamate 5-phosphate => N-Acetyl-L-glutamate 5-semialdehyde. Reaction R03443 (argC), as in step 3 of module M00028.
4) N-Acetyl-L-glutamate 5-semialdehyde => N-Acetylornithine. Reaction R02283 (PZB74_00080), as in step 4 of module M00028.
5) N-Acetylornithine + Carbamoyl phosphate => N-Acetyl-L-citrulline. Reaction R07245. No gene is listed for this step.
6) N-Acetyl-L-citrulline => L-Citrulline. N-Acetyl-L-citrulline + H2O <=> Acetate + L-Citrulline (R09107, EC 3.5.1.16). Catalysed by acetylornithine deacetylase: PZB74_17405.
7) L-Citrulline + L-Aspartate => N-(L-Arginino)succinate. ATP + L-Citrulline + L-Aspartate <=> AMP + Diphosphate + N-(L-Arginino)succinate (R01954, EC 6.3.4.5). Catalysed by argininosuccinate synthase: PZB74_20425.
8) N-(L-Arginino)succinate => L-Arginine + Fumarate. N-(L-Arginino)succinate <=> Fumarate + L-Arginine (R01086, EC 4.3.2.1). Catalysed by argininosuccinate lyase: argH (PZB74_17410).

Shikimate pathway, phosphoenolpyruvate + erythrose-4P => chorismate (module M00022, partly present):
1) Phosphoenolpyruvate + D-Erythrose 4-phosphate => 2-Dehydro-3-deoxy-D-arabino-heptonate 7-phosphate. Phosphoenolpyruvate + D-Erythrose 4-phosphate + H2O <=> 2-Dehydro-3-deoxy-D-arabino-heptonate 7-phosphate + Orthophosphate (R01826, EC 2.5.1.54). Catalysed by 3-deoxy-7-phosphoheptulonate synthase: aroF (PZB74_00440).
2) 2-Dehydro-3-deoxy-D-arabino-heptonate 7-phosphate => 3-Dehydroquinate. 2-Dehydro-3-deoxy-D-arabino-heptonate 7-phosphate <=> 3-Dehydroquinate + Orthophosphate (R03083, EC 4.2.3.4). Catalysed by 3-dehydroquinate synthase: aroB (PZB74_02905), PZB74_07665.
3) 3-Dehydroquinate => 3-Dehydroshikimate. 3-Dehydroquinate <=> 3-Dehydroshikimate + H2O (R03084, EC 4.2.1.10). Catalysed by 3-dehydroquinate dehydratase II: aroQ (PZB74_01815).
4) 3-Dehydroshikimate => Shikimate. Reaction R02413. No gene is listed for this step.
5) Shikimate => Shikimate 3-phosphate. ATP + Shikimate <=> ADP + Shikimate 3-phosphate (R02412, EC 2.7.1.71). Catalysed by shikimate kinase: PZB74_03285.
6) Shikimate 3-phosphate => 5-O-(1-Carboxyvinyl)-3-phosphoshikimate. Phosphoenolpyruvate + Shikimate 3-phosphate <=> Orthophosphate + 5-O-(1-Carboxyvinyl)-3-phosphoshikimate (R03460, EC 2.5.1.19). Catalysed by 3-phosphoshikimate 1-carboxyvinyltransferase: PZB74_02895.
7) 5-O-(1-Carboxyvinyl)-3-phosphoshikimate => Chorismate. 5-O-(1-Carboxyvinyl)-3-phosphoshikimate <=> Chorismate + Orthophosphate (R01714, EC 4.2.3.5). Catalysed by chorismate synthase: aroC (PZB74_05625).

Phenylalanine biosynthesis, chorismate => phenylpyruvate => phenylalanine (module M00024, partly present):
1) Chorismate <=> Prephenate (R01715, EC 5.4.99.5). Catalysed by chorismate mutase: PZB74_02910; chorismate mutase / prephenate dehydratase: pheA (PZB74_08215).
2) Prephenate => Phenylpyruvate. Prephenate <=> Phenylpyruvate + H2O + CO2 (R01373, EC 4.2.1.51). Catalysed by chorismate mutase / prephenate dehydratase: pheA.
3) Phenylpyruvate => L-Phenylalanine. L-Phenylalanine + 2-Oxoglutarate <=> Phenylpyruvate + L-Glutamate (R00694, EC 2.6.1.1, 2.6.1.9). Catalysed by aspartate aminotransferase: PZB74_07995; histidinol-phosphate aminotransferase: hisC, PZB74_10815.

Tyrosine biosynthesis, chorismate => HPP => tyrosine (module M00025, partly present):
1) Chorismate => Prephenate. Reaction R01715 (PZB74_02910, pheA), as in step 1 of module M00024.
2) Prephenate => 3-(4-Hydroxyphenyl)pyruvate. Prephenate + NAD+ <=> 3-(4-Hydroxyphenyl)pyruvate + CO2 + NADH + H+ (R01728, EC 1.3.1.12). Catalysed by prephenate dehydrogenase: PZB74_10865.
3) 3-(4-Hydroxyphenyl)pyruvate => L-Tyrosine. L-Tyrosine + 2-Oxoglutarate <=> 3-(4-Hydroxyphenyl)pyruvate + L-Glutamate (R00734, EC 2.6.1.1, 2.6.1.9). Catalysed by aspartate aminotransferase: PZB74_07995; histidinol-phosphate aminotransferase: hisC, PZB74_10815.

Isoleucine biosynthesis, pyruvate => 2-oxobutanoate (module M00535, partly present):
1) Pyruvate => (R)-2-Methylmalate. Reaction R07399. No gene is listed for this step.
2) (R)-2-Methylmalate => 2-Methylmaleate. (R)-2-Methylmalate <=> 2-Methylmaleate + H2O (R03896, EC 4.2.1.35). Catalysed by 3-isopropylmalate/(R)-2-methylmalate dehydratase large subunit: leuC (PZB74_19405); 3-isopropylmalate/(R)-2-methylmalate dehydratase small subunit: leuD (PZB74_19415).
3) 2-Methylmaleate => D-erythro-3-Methylmalate. 2-Methylmaleate + H2O <=> D-erythro-3-Methylmalate (R03898, EC 4.2.1.35). Catalysed by 3-isopropylmalate/(R)-2-methylmalate dehydratase large subunit: leuC; 3-isopropylmalate/(R)-2-methylmalate dehydratase small subunit: leuD.
4) D-erythro-3-Methylmalate => 2-Oxobutanoate. 2-Oxobutanoate + CO2 + NADH + H+ <=> D-erythro-3-Methylmalate + NAD+ (R00994, EC 1.1.1.85). Catalysed by 3-isopropylmalate dehydrogenase: leuB (PZB74_19420).

Formaldehyde assimilation, ribulose monophosphate pathway (module M00345, partly present):
1) D-Ribulose 5-phosphate + Formaldehyde <=> D-arabino-Hex-3-ulose 6-phosphate. Reaction R05338. No gene is listed for this step.
2) D-arabino-Hex-3-ulose 6-phosphate <=> D-Fructose 6-phosphate. Reaction R05339. No gene is listed for this step.
3) D-Fructose 6-phosphate <=> D-Fructose 1,6-bisphosphate. ATP + D-Fructose 6-phosphate <=> ADP + D-Fructose 1,6-bisphosphate (R00756, EC 2.7.1.11). Catalysed by 6-phosphofructokinase 1: pfkA (PZB74_21205); 6-phosphofructokinase 2: PZB74_09415.
4) D-Fructose 1,6-bisphosphate <=> D-Glyceraldehyde 3-phosphate. D-Fructose 1,6-bisphosphate <=> Glycerone phosphate + D-Glyceraldehyde 3-phosphate (R01068, EC 4.1.2.13). Catalysed by fructose-bisphosphate aldolase, class II: fbaA (PZB74_05365); fructose-bisphosphate aldolase, class I: PZB74_06915.

Further reactions:
- L-Threonine => 2-Oxobutanoate. L-Threonine <=> 2-Oxobutanoate + Ammonia (R00996, EC 4.3.1.19). Catalysed by threonine dehydratase: PZB74_09175, ilvA (PZB74_19445).
- L-Methionine => S-Adenosyl-L-methionine. Orthophosphate + Diphosphate + S-Adenosyl-L-methionine <=> ATP + L-Methionine + H2O (R00177, EC 2.5.1.6). Catalysed by S-adenosylmethionine synthetase: metK (PZB74_08365).
- 3-Phospho-D-glycerate <=> 3-Phosphonooxypyruvate. 3-Phospho-D-glycerate + NAD+ <=> 3-Phosphonooxypyruvate + NADH + H+ (R01513, EC 1.1.1.95). Catalysed by D-3-phosphoglycerate dehydrogenase / 2-oxoglutarate reductase: PZB74_03430, serA (PZB74_14905).
- L-Arogenate => L-Phenylalanine. L-Arogenate <=> L-Phenylalanine + H2O + CO2 (R00691, EC 4.2.1.51). Catalysed by chorismate mutase / prephenate dehydratase: pheA.
- L-Serine => O-Acetyl-L-serine. L-Serine + Acetyl-CoA <=> O-Acetyl-L-serine + CoA (R00586, EC 2.3.1.30). Catalysed by serine O-acetyltransferase: PZB74_12175.
- L-Serine + L-Homocysteine => L-Cystathionine. L-Serine + L-Homocysteine <=> L-Cystathionine + H2O (R01290, EC 4.2.1.22). Catalysed by cystathionine beta-synthase: PZB74_21770.
- D-Ribose 5-phosphate => 5-Phospho-alpha-D-ribose 1-diphosphate. ATP + D-Ribose 5-phosphate <=> AMP + 5-Phospho-alpha-D-ribose 1-diphosphate (R01049, EC 2.7.6.1). Catalysed by ribose-phosphate pyrophosphokinase: PZB74_20185.
- Pyruvate => Oxaloacetate. ATP + Pyruvate + HCO3- <=> ADP + Orthophosphate + Oxaloacetate (R00344, EC 6.4.1.1). Catalysed by pyruvate carboxylase: PZB74_14990.
- 3-Methyl-2-oxobutanoic acid => alpha-Isopropylmalate. alpha-Isopropylmalate + CoA <=> Acetyl-CoA + 3-Methyl-2-oxobutanoic acid + H2O (R01213, EC 2.3.3.13). Catalysed by 2-isopropylmalate synthase: PZB74_19400.
- alpha-Isopropylmalate => (2R,3S)-3-Isopropylmalate. (2R,3S)-3-Isopropylmalate <=> alpha-Isopropylmalate (R10170, EC 4.2.1.33). Catalysed by 3-isopropylmalate/(R)-2-methylmalate dehydratase large subunit: leuC; 3-isopropylmalate/(R)-2-methylmalate dehydratase small subunit: leuD.
- (2R,3S)-3-Isopropylmalate => 4-Methyl-2-oxopentanoate. (2R,3S)-3-Isopropylmalate + NAD+ <=> 4-Methyl-2-oxopentanoate + CO2 + NADH + H+ (R10052, EC 1.1.1.85). Catalysed by 3-isopropylmalate dehydrogenase: leuB.
- L-Aspartate <=> Oxaloacetate. L-Aspartate + 2-Oxoglutarate <=> Oxaloacetate + L-Glutamate (R00355, EC 2.6.1.1). Catalysed by aspartate aminotransferase: PZB74_07995.
- L-Aspartate => L-Asparagine. ATP + L-Aspartate + L-Glutamine + H2O <=> AMP + Diphosphate + L-Asparagine + L-Glutamate (R00578, EC 6.3.5.4). Catalysed by asparagine synthase (glutamine-hydrolysing): asnB (PZB74_10825), asnB (PZB74_15065).
- L-Glutamate => L-Glutamine. ATP + L-Glutamate + Ammonia <=> ADP + Orthophosphate + L-Glutamine (R00253, EC 6.3.1.2). Catalysed by glutamine synthetase: PZB74_06865, PZB74_17555.
- L-Glutamine => L-Glutamate. 2 L-Glutamate + NADP+ <=> L-Glutamine + 2-Oxoglutarate + NADPH + H+ (R00114, EC 1.4.1.13). Catalysed by glutamate synthase (NADPH) large chain: gltB (PZB74_05050); glutamate synthase (NADPH) small chain: PZB74_05045.
- L-Threonine <=> Glycine. L-Threonine <=> Glycine + Acetaldehyde (R00751, EC 4.1.2.48). Catalysed by threonine aldolase: PZB74_20140.
- Glycine <=> L-Serine. 5,10-Methylenetetrahydrofolate + Glycine + H2O <=> Tetrahydrofolate + L-Serine (R00945, EC 2.1.2.1). Catalysed by glycine hydroxymethyltransferase: PZB74_08220.
- L-Serine => Pyruvate. L-Serine <=> Pyruvate + Ammonia (R00220, EC 4.3.1.17, 4.3.1.19). Catalysed by L-serine dehydratase: PZB74_13775; threonine dehydratase: PZB74_09175, ilvA.
- (S)-1-Pyrroline-5-carboxylate => L-Proline. L-Proline + NAD+ <=> (S)-1-Pyrroline-5-carboxylate + NADH + H+ (R01248, EC 1.5.1.2). Catalysed by pyrroline-5-carboxylate reductase: proC.
- L-Phenylalanine => L-Tyrosine. Tetrahydrobiopterin + L-Phenylalanine + Oxygen <=> Dihydrobiopterin + L-Tyrosine + H2O (R01795, EC 1.14.16.1). Catalysed by phenylalanine-4-hydroxylase: PZB74_13820.
- O-Acetyl-L-serine => S-Sulfo-L-cysteine. O-Acetyl-L-serine + Thiosulfate <=> S-Sulfo-L-cysteine + Acetate (R03132, EC 2.5.1.144). Catalysed by S-sulfo-L-cysteine synthase (O-acetyl-L-serine-dependent): cysM (PZB74_12170).
- L-Histidinol => L-Histidine. L-Histidinol + 2 NAD+ + H2O <=> L-Histidine + 2 NADH + 2 H+ (R01158, EC 1.1.1.23). Catalysed by histidinol dehydrogenase: hisD.
- L-Leucine <=> 4-Methyl-2-oxopentanoate. L-Leucine + 2-Oxoglutarate <=> 4-Methyl-2-oxopentanoate + L-Glutamate (R01090, EC 2.6.1.42). Catalysed by branched-chain amino acid aminotransferase: PZB74_13810, PZB74_17675.

Modules complete in this genome:
- Lysine biosynthesis, DAP aminotransferase pathway, aspartate => lysine (M00527)
- Valine/isoleucine biosynthesis, pyruvate => valine / 2-oxobutanoate => isoleucine (M00019)
- Tryptophan biosynthesis, chorismate => tryptophan (M00023)
- Ornithine biosynthesis, glutamate => ornithine (M00028)
- Citrate cycle, first carbon oxidation, oxaloacetate => 2-oxoglutarate (M00010)
- Glycolysis, core module involving three-carbon compounds (M00002)
- PRPP biosynthesis, ribose-5P => PRPP (M00005)
- Pentose phosphate pathway, non-oxidative phase, fructose-6P => ribose-5P (M00007)
- Proline biosynthesis, glutamate => proline (M00015)
- Threonine biosynthesis, aspartate => homoserine => threonine (M00018)
- Isoleucine biosynthesis, threonine => 2-oxobutanoate => isoleucine (M00570)
- Leucine biosynthesis, 2-oxoisovalerate => 2-oxoisocaproate (M00432)
